# Oxidative phosphorylation - Vibrio sp. dhg
KEGG pathway vid00190
Organism: Vibrio sp. dhg (Prokaryotes > Bacteria > other Gammaproteobacteria > Vibrio)
Genes are placed on KEGG's reference pathway by orthology. The organism may not use every step.
Only part of this genome's gene assignments is listed here.
Class: Metabolism > Energy metabolism

## Reactions
- Succinate + Quinone => Fumarate + Hydroquinone. Quinone + Succinate <=> Hydroquinone + Fumarate (R02164, EC 1.3.5.1). Catalysed by succinate dehydrogenase flavoprotein subunit: DBX26_04090; succinate dehydrogenase iron-sulfur subunit: sdhB (DBX26_04095); succinate dehydrogenase membrane anchor subunit: sdhD (DBX26_04085); succinate dehydrogenase flavoprotein subunit: frdA (DBX26_14170); succinate dehydrogenase iron-sulfur subunit: DBX26_14175; succinate dehydrogenase subunit D: DBX26_14185.

## Other genes on the map
- ccoN (DBX26_07490): (GenBank) cytochrome-c oxidase, cbb3-type subunit I [K00404; EC 7.1.1.9]
- ccoO (DBX26_07485): cytochrome c oxidase cbb3-type subunit II [K00405]
- ccoP (DBX26_07475): cytochrome c oxidase cbb3-type subunit III [K00406]
- petA (DBX26_02045): (GenBank) ubiquinol-cytochrome c reductase iron-sulfur subunit [K00411; EC 7.1.1.8]
- DBX26_05185: cytochrome bd-I oxidase subunit CydX [K00424; EC 7.1.1.7]
- DBX26_05175: cytochrome bd-I ubiquinol oxidase subunit CydA [K00425; EC 7.1.1.7]
- cydB (DBX26_05180): (GenBank) cytochrome d ubiquinol oxidase subunit II [K00426; EC 7.1.1.7]
- ppk1 (DBX26_02725): (GenBank) polyphosphate kinase 1 [K00937; EC 2.7.4.1]
- DBX26_01410: inorganic diphosphatase [K01507; EC 3.6.1.1]
- atpE (DBX26_23845): ATP synthase F0 subunit C [K02110]
- atpA (DBX26_15370): (GenBank) F0F1 ATP synthase subunit alpha [K02111; EC 7.1.2.2, 7.2.2.1]
- DBX26_23855: F0F1 ATP synthase subunit alpha [K02111; EC 7.1.2.2, 7.2.2.1]
- atpD (DBX26_15360): (GenBank) F0F1 ATP synthase subunit beta [K02112; EC 7.1.2.2, 7.2.2.1]
- DBX26_23825: F0F1 ATP synthase subunit beta [K02112; EC 7.1.2.2, 7.2.2.1]
- DBX26_15375: F0F1 ATP synthase subunit delta [K02113]
- DBX26_15365: F0F1 ATP synthase subunit gamma [K02115]
- DBX26_15880: protoheme IX farnesyltransferase [K02257; EC 2.5.1.141]
- DBX26_23550: protoheme IX farnesyltransferase [K02257; EC 2.5.1.141]
- DBX26_23545: cytochrome B [K02259; EC 1.17.99.9]
- ctaD (DBX26_23515): (GenBank) cytochrome c oxidase subunit I [K02274; EC 7.1.1.9]
- DBX26_22955: cytochrome C-like protein [K02275; EC 7.1.1.9]
- coxB (DBX26_23510): (GenBank) cytochrome c oxidase subunit II [K02275; EC 7.1.1.9]
- DBX26_23525: cytochrome c oxidase subunit 3 [K02276; EC 7.1.1.9]
- cyoA (DBX26_15860): (GenBank) ubiquinol oxidase subunit II [K02297; EC 7.1.1.3]
- cyoB (DBX26_15865): (GenBank) cytochrome o ubiquinol oxidase subunit I [K02298; EC 7.1.1.3]
- cyoD (DBX26_15875): cytochrome o ubiquinol oxidase subunit IV [K02300]
- DBX26_04775: FAD-dependent oxidoreductase [K03885; EC 1.6.5.9]
- DBX26_18370: FAD-dependent oxidoreductase [K03885; EC 1.6.5.9]
- DBX26_22930: FAD-dependent oxidoreductase [K03885; EC 1.6.5.9]
- DBX26_18000: cytochrome C [K08738]
- DBX26_05660: manganese-dependent inorganic pyrophosphatase [K15986; EC 3.6.1.1]
- ppk2 (DBX26_02750): (GenBank) polyphosphate kinase 2 [K22468; EC 2.7.4.34]

## Modules complete in this genome
- Cytochrome c oxidase, cbb3-type (M00156)
- Cytochrome bd ubiquinol oxidase (M00153)
- Succinate dehydrogenase, prokaryotes (M00149)
- Cytochrome bc1 complex respiratory unit (M00151)
- Cytochrome c oxidase, prokaryotes (M00155)
- F-type ATPase, prokaryotes and chloroplasts (M00157)
